Tryptophan synthesis in Escherichia coli K-12
Subsystem of Escherichia_coli_K12_SEED_model (ErlonMendes/Engenharia-Quimica-MATLAB), a genome-scale metabolic model of Escherichia coli K-12. It holds 9 reactions and 6 genes.

reaction | equation | compartment | EC | gene rule | PMID
Chorismate pyruvate-lyase (amino-accepting) | L-Glutamine + Chorismate → Pyruvate + L-Glutamate + H+ + Anthranilate | cytosol | 4.1.3.27 | peg.1250 and peg.1251 | -
N-(5-Phospho-D-ribosyl)anthranilate:pyrophosphate | Anthranilate + PRPP → PPi + N-5-phosphoribosyl-anthranilate | cytosol | 2.4.2.18 | peg.1250 | -
N-(5-Phospho-beta-D-ribosyl)anthranilate ketol-isomerase | N-5-phosphoribosyl-anthranilate ⇌ 1-(2-carboxyphenylamino)-1-deoxyribulose 5-phosphate | cytosol | 5.3.1.24 | peg.1249 | -
1-(2-Carboxyphenylamino)-1-deoxy-D-ribulose-5-phosphate | H+ + 1-(2-carboxyphenylamino)-1-deoxyribulose 5-phosphate → H2O + CO2 + Indoleglycerol phosphate | cytosol | 4.1.1.48 | peg.1249 | -
(1S,2R)-1-C-(indol-3-yl)glycerol 3-phosphate | Indoleglycerol phosphate ⇌ Glyceraldehyde3-phosphate + indol | cytosol | 4.2.1.20 | peg.1247 and peg.1248 | -
L-Serine hydro-lyase (adding indoleglycerol-phosphate) | L-Serine + Indoleglycerol phosphate ⇌ H2O + L-Tryptophan + Glyceraldehyde3-phosphate | cytosol | 4.2.1.20 | peg.1247 and peg.1248 | -
L-Serine hydro-lyase (adding indoleglycerol-phosphate) | L-Serine + indol ⇌ H2O + L-Tryptophan | cytosol | 4.2.1.122, 4.2.1.20 | peg.1247 and peg.1248 | -
N-(5'-Phospho-D-ribosylformimino)-5-amino-1- | phosphoribosylformiminoaicar-phosphate ⇌ phosphoribulosylformimino-AICAR-phosphate | cytosol | 5.3.1.16 | peg.1999 | -
Chorismate pyruvate-lyase (amino-accepting) | NH3 + Chorismate → H2O + Pyruvate + H+ + Anthranilate | cytosol | 4.1.3.27 | peg.1250 and peg.1251 | -